Vitamin B6 metabolism in Escherichia coli FDA504
Subsystem of AGORA2 Escherichia coli FDA504, a genome-scale metabolic model of Escherichia coli FDA504, version 2.01. It holds 15 reactions and 21 genes.

1. Erythrose 4-phosphate dehydrogenase, EC 1.2.1.72
   D-Erythrose 4-phosphate + H2O + NAD+ <=> 4-Phospho-D-erythronate + 2 H+ + NADH  (cytosol)
   Genes: (BC21_RS12670 or BC21_RS14640) or (WP_000218480.1 or BC21_RS06645)

2. Erythronate 4-phosphate (4per) dehydrogenase, EC 1.1.1.290
   4-Phospho-D-erythronate + NAD+ <=> H+ + NADH + 2-Oxo-3-hydroxy-4-phosphobutanoate  (cytosol)
   Genes: 1005470.3.3250_3.peg

3. O-Phospho-4-hydroxy-L-threonine:2-oxoglutarate aminotransferase, EC 2.6.1.52
   L-glutamate + 2-Oxo-3-hydroxy-4-phosphobutanoate <=> 2-Oxoglutarate + O-Phospho-4-hydroxy-L-threonine  (cytosol)
   Genes: 1005470.3.1248.peg

4. 4-Hydroxy-L-threonine synthase, EC 4.2.3.1
   H2O + O-Phospho-4-hydroxy-L-threonine => 4-Hydroxy-L-threonine + phosphate  (cytosol)
   Genes: WP_000781063.1 or BC21_RS23285

5. NAD-dependent threonine 4-phosphate dehydrogenase, EC 1.1.1.262
   NAD+ + O-Phospho-4-hydroxy-L-threonine <=> 2-Amino-3-oxo-4-phosphonooxybutyrate + H+ + NADH  (cytosol)
   Genes: 1005470.3.263_6.peg

6. 4-hydroxythreonine-4-phosphate dehydrogenase, EC 1.1.1.262
   2-Amino-3-oxo-4-phosphonooxybutyrate + H+ => 3-Amino-2-oxopropyl phosphate + CO2  (cytosol)
   Genes: WP_000241259.1 or BC21_RS23050

7. pyridoxine 5-phosphate synthase, EC 2.6.99.2
   3-Amino-2-oxopropyl phosphate + 1-deoxy-D-xylulose 5-phosphate => 2 H2O + H+ + Pyridoxine 5-phosphate + phosphate  (cytosol)
   Genes: 1005470.3.3494.peg

8. Pyridoxine 5-Phosphate Oxidase, EC 1.4.3.5
   O2 + Pyridoxine 5-phosphate => Hydrogen peroxide + Pyridoxal 5-phosphate  (cytosol)
   Genes: 1005470.3.2361.peg

9. Pyridoxal 5-Phosphate Phosphatase, EC 3.1.3.74
   H2O + Pyridoxal 5-phosphate => phosphate + Pyridoxal  (cytosol)
   Genes: 1005470.3.1049_16.peg

10. Pyridoxal Kinase, EC 2.7.1.35
   ATP + Pyridoxal => ADP + H+ + Pyridoxal 5-phosphate  (cytosol)
   Genes: 1005470.3.2359_11.peg or 1005470.3.3346_11.peg

11. pyridoxine 5-phosphate oxidase (anaerboic, EC 1.4.3.5
   NAD+ + Pyridoxine 5-phosphate => H+ + NADH + Pyridoxal 5-phosphate  (cytosol)

12. 4-(phosphonooxy)threonine:NAD oxidoreductase
   NAD+ + O-Phospho-4-hydroxy-L-threonine <=> 3-Amino-2-oxopropyl phosphate + CO2 + NADH  (cytosol)
   Genes: WP_000241259.1 or BC21_RS23050

13. Pyridoxamine Kinase, EC 2.7.1.35
   ATP + Pyridoxamine => ADP + H+ + Pyridoxamine 5-phosphate  (cytosol)
   Genes: (BC21_RS08970 or BC21_RS13375) or (WP_000241671.1 or BC21_RS23290)

14. Pyridoxamine 5-Phosphate Oxidase, EC 1.4.3.5
   H2O + O2 + Pyridoxamine 5-phosphate => Hydrogen peroxide + Ammonium + Pyridoxal 5-phosphate  (cytosol)
   Genes: BC21_RS13365

15. Pyridoxine Kinase, EC 2.7.1.35
   ATP + Pyridoxine => ADP + H+ + Pyridoxine 5-phosphate  (cytosol)
   Genes: (BC21_RS08970 or BC21_RS13375) or (BC21_RS23290 or WP_000241671.1)

Genes: WP_000781063.1, BC21_RS23285, WP_000241259.1, BC21_RS23050, BC21_RS12670, BC21_RS14640, WP_000218480.1, BC21_RS06645, 1005470.3.1248.peg, 1005470.3.2361.peg, 1005470.3.3494.peg, 1005470.3.3250_3.peg, 1005470.3.263_6.peg, BC21_RS13365, BC21_RS08970, BC21_RS13375, WP_000241671.1, BC21_RS23290, 1005470.3.2359_11.peg, 1005470.3.3346_11.peg, 1005470.3.1049_16.peg